AGORA2 Bacteroides stercoris CC31F: Glutamate metabolism
Organism: Bacteroides stercoris CC31F
11 reactions and 22 genes.

reaction | equation | compartment | EC | gene rule | PMID
GLUHL: D-Glutamate hydro-lyase (cyclizing) | D-Glutamate <=> 5-Oxo-D-proline + H2O | cytosol | - | WP_005658111.1 or WP_016661569.1 or HMPREF1181_RS06560 | -
GLUR: glutamate racemase | D-Glutamate <=> L-glutamate | cytosol | 5.1.1.3 | 1073351.3.683.peg | -
ALATA_L: L-Alanine Transaminase | 2-Oxoglutarate + L-alanine <=> L-glutamate + Pyruvate | cytosol | 2.6.1.2 | 1073351.3.3260.peg | -
G1PT: ATP:L-glutamate 1-phosphotransferase | ATP + L-glutamate + H+ <=> ADP + L-Glutamyl 1-phosphate | cytosol | - | HMPREF1181_RS05450 or WP_016661429.1 | -
GLNS: Glutamine Synthetase | ATP + L-glutamate + Ammonium => ADP + L-glutamine + H+ + phosphate | cytosol | 6.3.1.2 | 1073351.3.1202_19.peg or 1073351.3.2941_18.peg or 1073351.3.3366_19.peg | -
GLUN: glutaminase | L-glutamine + H2O => L-glutamate + Ammonium | cytosol | 1.4.1.13, 1.4.7.1, 3.5.1.2, 3.5.1.38, 4.3.3.6, 6.3.4.2, 6.3.5.2, 6.3.5.4, 6.3.5.5 | 1073351.3.2214.peg | -
GLUDC: Glutamate Decarboxylase | L-glutamate + H+ => 4-Aminobutanoate + CO2 | cytosol | 4.1.1.15 | (HMPREF1181_RS10700 or WP_005653335.1) or WP_016661064.1 | -
GLUDxi: glutamate dehydrogenase (NAD) | L-glutamate + H2O + NAD+ => 2-Oxoglutarate + H+ + NADH + Ammonium | cytosol | 1.4.1.4 | 1073351.3.1614_6_8.peg or 1073351.3.1640_6.peg | -
GLUDy: glutamate dehydrogenase (NADP) | L-glutamate + H2O + NADP+ <=> 2-Oxoglutarate + H+ + NADPH + Ammonium | cytosol | 1.4.1.4 | 1073351.3.1614_6_8.peg | -
GLUOX: L-Glutamate:NADP+ oxidoreductase (transaminating) | 2 L-glutamate + NADP+ <=> 2-Oxoglutarate + L-glutamine + H+ + NADPH | cytosol | 1.4.1.13 | HMPREF1181_RS16050 and (HMPREF1181_RS16055 or HMPREF1181_RS04190) | -
GLUSx: glutamate synthase (NADH2) | 2-Oxoglutarate + L-glutamine + H+ + NADH => 2 L-glutamate + NAD+ | cytosol | 1.4.1.13 | 1073351.3.1244_2.peg or 1073351.3.3374_2.peg or 1073351.3.3375_1.peg | -